Pathway: Metabolic pathways - Tannerella serpentiformis (part 3 of 3)
KEGG pathway toh01100
Organism: Tannerella serpentiformis (Prokaryotes > Bacteria > Bacteroidota > Tannerella)
The steps and any description are KEGG's general ones. This genome's genes are matched to them by orthology.
Only part of this genome's gene assignments is listed here.

Further reactions:
  Propanoyl-CoA <=> Propanoyl phosphate. Propanoyl-CoA + Orthophosphate <=> Propanoyl phosphate + CoA (R00921, EC 2.3.1.8). Catalysed by phosphate acetyltransferase: pta.
  L-Glutamate <=> D-Glutamate (R00260, EC 5.1.1.3). Catalysed by glutamate racemase: murI (BCB71_06950).
  2-Oxoglutarate <=> L-Glutamate. 2 L-Glutamate + NADP+ <=> L-Glutamine + 2-Oxoglutarate + NADPH + H+ (R00114, EC 1.4.1.13). Catalysed by glutamate synthase (NADPH) small chain: gltA.
  L-Glutamate <=> (S)-1-Pyrroline-5-carboxylate. (S)-1-Pyrroline-5-carboxylate + NAD+ + 2 H2O <=> L-Glutamate + NADH + H+ (R00707, EC 1.2.1.88). Catalysed by 1-pyrroline-5-carboxylate dehydrogenase: pruA.
  (4R)-4-Hydroxy-2-oxoglutarate <=> L-erythro-4-Hydroxyglutamate. L-erythro-4-Hydroxyglutamate + 2-Oxoglutarate <=> (4R)-4-Hydroxy-2-oxoglutarate + L-Glutamate (R05052, EC 2.6.1.1). Catalysed by aspartate aminotransferase: BCB71_03020, BCB71_09280.
  L-erythro-4-Hydroxyglutamate <=> L-1-Pyrroline-3-hydroxy-5-carboxylate. L-1-Pyrroline-3-hydroxy-5-carboxylate + NAD+ + 2 H2O <=> L-erythro-4-Hydroxyglutamate + NADH + H+ (R04444, EC 1.2.1.88). Catalysed by 1-pyrroline-5-carboxylate dehydrogenase: pruA.
  L-erythro-4-Hydroxyglutamate <=> L-1-Pyrroline-3-hydroxy-5-carboxylate. L-1-Pyrroline-3-hydroxy-5-carboxylate + NADP+ + 2 H2O <=> L-erythro-4-Hydroxyglutamate + NADPH + H+ (R04445, EC 1.2.1.88). Catalysed by 1-pyrroline-5-carboxylate dehydrogenase: pruA.
  L-erythro-4-Hydroxyglutamate <=> L-4-Hydroxyglutamate semialdehyde. L-erythro-4-Hydroxyglutamate + NADH + H+ <=> L-4-Hydroxyglutamate semialdehyde + NAD+ + H2O (R05051, EC 1.2.1.88). Catalysed by 1-pyrroline-5-carboxylate dehydrogenase: pruA.
  Glycine <=> L-2-Amino-3-oxobutanoic acid. Acetyl-CoA + Glycine <=> CoA + L-2-Amino-3-oxobutanoic acid (R00371, EC 2.3.1.29). Catalysed by glycine C-acetyltransferase: kbl (BCB71_06925).
  Ammonia <=> Hydroxylamine. Ammonia + NAD+ + H2O <=> Hydroxylamine + NADH + H+ (R00143, EC 1.7.99.1). Catalysed by hydroxylamine reductase: BCB71_01775.
  Acetate <=> Acetyl-CoA. ATP + Acetate + CoA <=> ADP + Acetyl-CoA + Orthophosphate (R00229, EC 6.2.1.13). Catalysed by acetate---CoA ligase (ADP-forming): BCB71_05930.
  Acetate <=> Acetyl adenylate. ATP + Acetate <=> Diphosphate + Acetyl adenylate (R00316, EC 6.2.1.1). Catalysed by acetyl-CoA synthetase: BCB71_10525.
  Acetyl adenylate <=> Acetyl-CoA. Acetyl adenylate + CoA <=> AMP + Acetyl-CoA (R00236, EC 6.2.1.1). Catalysed by acetyl-CoA synthetase: BCB71_10525.
  Pyruvate <=> Acetyl-CoA. Acetyl-CoA + Formate <=> CoA + Pyruvate (R00212, EC 2.3.1.54). Catalysed by formate C-acetyltransferase: pflB (BCB71_06720).
  Pyruvate <=> (R)-Lactate. (R)-Lactate + Acceptor <=> Pyruvate + Reduced acceptor (R00297, EC 1.1.99.6). Catalysed by D-lactate dehydrogenase: BCB71_06645.
  Pyruvate <=> L-Cysteine. L-Cysteine + H2O <=> Hydrogen sulfide + Pyruvate + Ammonia (R00782, EC 4.4.1.13). Catalysed by cysteine-S-conjugate beta-lyase: BCB71_02560, BCB71_03595.
  L-Cystine <=> Thiocysteine. L-Cystine + H2O <=> Pyruvate + Ammonia + Thiocysteine (R02408, EC 4.4.1.13). Catalysed by cysteine-S-conjugate beta-lyase: BCB71_02560, BCB71_03595.
  L-Cysteate <=> 3-Sulfopyruvate. L-Cysteate + 2-Oxoglutarate <=> 3-Sulfopyruvate + L-Glutamate (R02433, EC 2.6.1.1). Catalysed by aspartate aminotransferase: BCB71_03020, BCB71_09280.
  D-Alanine <=> D-Alanyl-D-alanine. ATP + 2 D-Alanine <=> ADP + Orthophosphate + D-Alanyl-D-alanine (R01150, EC 6.3.2.4). Catalysed by D-alanine-D-alanine ligase: BCB71_02235.
  3-Sulfinylpyruvate <=> 3-Sulfino-L-alanine. 3-Sulfino-L-alanine + 2-Oxoglutarate <=> 3-Sulfinylpyruvate + L-Glutamate (R02619, EC 2.6.1.1). Catalysed by aspartate aminotransferase: BCB71_03020, BCB71_09280.
  Mercaptopyruvate <=> L-Cysteine. L-Cysteine + 2-Oxoglutarate <=> Mercaptopyruvate + Glutamate (R00896, EC 2.6.1.1). Catalysed by aspartate aminotransferase: BCB71_03020, BCB71_09280.
  Phosphoenolpyruvate <=> Pyruvate. Nucleoside triphosphate + Pyruvate <=> NDP + Phosphoenolpyruvate (R02320, EC 2.7.1.40). Catalysed by pyruvate kinase: pyk.
  Oxaloacetate <=> Pyruvate. Oxaloacetate + 2 Sodium cation <=> Pyruvate + CO2 + 2 Sodium cation (R12212, EC 7.2.4.2). Catalysed by carboxybiotin decarboxylase: BCB71_10805.
  L-Threonine O-3-phosphate <=> D-1-Aminopropan-2-ol O-phosphate. L-Threonine O-3-phosphate <=> D-1-Aminopropan-2-ol O-phosphate + CO2 (R06530, EC 4.1.1.81). Catalysed by threonine-phosphate decarboxylase: BCB71_09970.
  2-Oxoglutarate <=> Succinyl-CoA. 2-Oxoglutarate + CoA + NAD+ <=> Succinyl-CoA + CO2 + NADH + H+ (R08549, EC 1.2.1.105). Catalysed by dihydrolipoyl dehydrogenase: lpdA.
  5'-Methylthioadenosine <=> 5'-S-Methyl-5'-thioinosine. 5'-Methylthioadenosine + H2O <=> 5'-S-Methyl-5'-thioinosine + Ammonia (R09660, EC 3.5.4.31). Catalysed by 5-methylthioadenosine/S-adenosylhomocysteine deaminase: BCB71_01465.
  D-Fructose 6-phosphate <=> D-Fructose 1,6-bisphosphate. Diphosphate + D-Fructose 6-phosphate <=> Orthophosphate + D-Fructose 1,6-bisphosphate (R00764, EC 2.7.1.90). Catalysed by diphosphate-dependent phosphofructokinase: BCB71_01795; ATP-dependent phosphofructokinase / diphosphate-dependent phosphofructokinase: BCB71_11440.
  GDP <=> GTP. GTP + Pyruvate <=> GDP + Phosphoenolpyruvate (R00430, EC 2.7.1.40). Catalysed by pyruvate kinase: pyk.
  Xanthosine 5'-phosphate <=> Xanthosine. Xanthosine 5'-phosphate + H2O <=> Xanthosine + Orthophosphate (R02719, EC 3.1.3.5). Catalysed by 5'-nucleotidase / UDP-sugar diphosphatase: BCB71_00515, BCB71_11245.
  Deoxyguanosine <=> dGMP. dGMP + H2O <=> Deoxyguanosine + Orthophosphate (R01968, EC 3.1.3.5). Catalysed by 5'-nucleotidase / UDP-sugar diphosphatase: BCB71_00515, BCB71_11245.
  Tetrahydrofolate <=> Folinic acid. Folinic acid + L-Glutamate <=> Tetrahydrofolate + N-Formyl-L-glutamate (R03189, EC 2.1.2.5). Catalysed by glutamate formiminotransferase / 5-formyltetrahydrofolate cyclo-ligase: ftcD.
  Folinic acid <=> 5,10-Methenyltetrahydrofolate. ATP + Folinic acid + H+ <=> ADP + Orthophosphate + 5,10-Methenyltetrahydrofolate (R02301, EC 6.3.3.2). Catalysed by glutamate formiminotransferase / 5-formyltetrahydrofolate cyclo-ligase: ftcD; 5-formyltetrahydrofolate cyclo-ligase: BCB71_06565.
  Tetrahydrofolate <=> 5,10-Methenyltetrahydrofolate. 5'-Phosphoribosylglycinamide + 5,10-Methenyltetrahydrofolate + H2O <=> 5'-Phosphoribosyl-N-formylglycinamide + Tetrahydrofolate (R04326, EC 2.1.2.2). Catalysed by phosphoribosylglycinamide formyltransferase 1: BCB71_11215.
  AMP <=> Adenine. AMP + H2O <=> Adenine + D-Ribose 5-phosphate (R00182, EC 3.2.2.4). Catalysed by AMP nucleosidase: BCB71_04635.
  dATP <=> dADP. dATP + Pyruvate <=> dADP + Phosphoenolpyruvate (R01138, EC 2.7.1.40). Catalysed by pyruvate kinase: pyk.
  dAMP <=> Deoxyadenosine. dAMP + H2O <=> Deoxyadenosine + Orthophosphate (R02088, EC 3.1.3.5). Catalysed by 5'-nucleotidase / UDP-sugar diphosphatase: BCB71_00515, BCB71_11245.
  2-Oxobutanoate <=> Propanoyl-CoA. 2-Oxobutanoate + CoA <=> Propanoyl-CoA + Formate (R06987, EC 2.3.1.54). Catalysed by formate C-acetyltransferase: pflB.
  D-Fructose <=> D-Fructose 6-phosphate. ATP + D-Fructose <=> ADP + D-Fructose 6-phosphate (R00760, EC 2.7.1.4). Catalysed by fructokinase: BCB71_00350.
  CTP <=> CMP. CTP + H2O <=> CMP + Diphosphate (R00515, EC 3.6.1.-). Catalysed by nucleoside triphosphate pyrophosphatase: maf (BCB71_01250).
  CMP <=> Cytidine. CMP + H2O <=> Cytidine + Orthophosphate (R00511, EC 3.1.3.5). Catalysed by 5'-nucleotidase / UDP-sugar diphosphatase: BCB71_00515, BCB71_11245.
  Glutaconyl-1-CoA <=> Crotonoyl-CoA. Glutaconyl-1-CoA <=> Crotonoyl-CoA + CO2 (R03028, EC 1.3.8.6, 7.2.4.5). Catalysed by carboxybiotin decarboxylase: BCB71_10805.
  L-Serine <=> 5,10-Methylenetetrahydromethanopterin. L-Serine + 5,6,7,8-Tetrahydromethanopterin <=> 5,10-Methylenetetrahydromethanopterin + Glycine + H2O (R09099, EC 2.1.2.1). Catalysed by glycine hydroxymethyltransferase: glyA.
  UMP <=> UTP. UTP + H2O <=> UMP + Diphosphate (R00662, EC 3.6.1.-). Catalysed by nucleoside triphosphate pyrophosphatase: maf.
  UMP <=> Uridine. UMP + H2O <=> Uridine + Orthophosphate (R00963, EC 3.1.3.5). Catalysed by 5'-nucleotidase / UDP-sugar diphosphatase: BCB71_00515, BCB71_11245.
  UMP <=> Uracil. UMP + Diphosphate <=> Uracil + 5-Phospho-alpha-D-ribose 1-diphosphate (R00966, EC 2.4.2.9). Catalysed by uracil phosphoribosyltransferase: BCB71_09210.
  Riboflavin <=> FMN. FMN + H2O <=> Riboflavin + Orthophosphate (R00548, EC 3.1.3.102). Catalysed by FMN hydrolase / 5-amino-6-(5-phospho-D-ribitylamino)uracil phosphatase: BCB71_01190.
  Thiamin diphosphate <=> Thiamin monophosphate. Thiamin diphosphate + H2O <=> Thiamin monophosphate + Orthophosphate (R00615, EC 3.6.1.-). Catalysed by ribosome biogenesis GTPase / thiamine phosphate phosphatase: rsgA.
  2-Polyprenyl-6-methoxy-1,4-benzoquinone <=> 2-Polyprenyl-3-methyl-6-methoxy-1,4-benzoquinone. 2-Polyprenyl-6-methoxy-1,4-benzoquinone + S-Adenosyl-L-methionine <=> 2-Polyprenyl-3-methyl-6-methoxy-1,4-benzoquinone + S-Adenosyl-L-homocysteine (R08774). Catalysed by demethylmenaquinone methyltransferase / 2-methoxy-6-polyprenyl-1,4-benzoquinol methylase: BCB71_05520.
  Carboxynorspermidine <=> Norspermidine. Carboxynorspermidine <=> Norspermidine + CO2 (R09082, EC 4.1.1.96). Catalysed by carboxynorspermidine decarboxylase: nspC (BCB71_05470).
  meso-2,6-Diaminoheptanedioate <=> UDP-N-acetylmuramoyl-L-alanyl-gamma-D-glutamyl-meso-2,6-diaminopimelate. ATP + UDP-N-acetylmuramoyl-L-alanyl-D-glutamate + meso-2,6-Diaminoheptanedioate <=> ADP + Orthophosphate + UDP-N-acetylmuramoyl-L-alanyl-gamma-D-glutamyl-meso-2,6-diaminopimelate (R02788, EC 6.3.2.13). Catalysed by UDP-N-acetylmuramoyl-L-alanyl-D-glutamate--2,6-diaminopimelate ligase: BCB71_11075.
  UDP-N-acetylmuramoyl-L-alanyl-gamma-D-glutamyl-meso-2,6-diaminopimelate <=> UDP-N-acetylmuramoyl-L-alanyl-D-glutamyl-6-carboxy-L-lysyl-D-alanyl-D-alanine. ATP + UDP-N-acetylmuramoyl-L-alanyl-gamma-D-glutamyl-meso-2,6-diaminopimelate + D-Alanyl-D-alanine <=> ADP + Orthophosphate + UDP-N-acetylmuramoyl-L-alanyl-D-glutamyl-6-carboxy-L-lysyl-D-alanyl-D-alanine (R04617, EC 6.3.2.10). Catalysed by Alr-MurF fusion protein: BCB71_00150; UDP-N-acetylmuramoyl-tripeptide--D-alanyl-D-alanine ligase: BCB71_05445.
  UDP-N-acetylmuramoyl-L-alanyl-D-glutamyl-6-carboxy-L-lysyl-D-alanyl-D-alanine <=> Undecaprenyl-diphospho-N-acetylmuramoyl-L-alanyl-D-glutamyl-meso-2,6-diaminopimeloyl-D-alanyl-D-alanine. UDP-N-acetylmuramoyl-L-alanyl-D-glutamyl-6-carboxy-L-lysyl-D-alanyl-D-alanine + di-trans,poly-cis-Undecaprenyl phosphate <=> UMP + Undecaprenyl-diphospho-N-acetylmuramoyl-L-alanyl-D-glutamyl-meso-2,6-diaminopimeloyl-D-alanyl-D-alanine (R05630, EC 2.7.8.13). Catalysed by phospho-N-acetylmuramoyl-pentapeptide-transferase: BCB71_11080.
  Undecaprenyl-diphospho-N-acetylmuramoyl-L-alanyl-D-glutamyl-meso-2,6-diaminopimeloyl-D-alanyl-D-alanine <=> Undecaprenyl-diphospho-N-acetylmuramoyl-(N-acetylglucosamine)-L-alanyl-D-glutamyl-meso-2,6-diaminopimeloyl-D-alanyl-D-alanine. Undecaprenyl-diphospho-N-acetylmuramoyl-L-alanyl-D-glutamyl-meso-2,6-diaminopimeloyl-D-alanyl-D-alanine + UDP-N-acetyl-alpha-D-glucosamine <=> Undecaprenyl-diphospho-N-acetylmuramoyl-(N-acetylglucosamine)-L-alanyl-D-glutamyl-meso-2,6-diaminopimeloyl-D-alanyl-D-alanine + UDP (R05032, EC 2.4.1.227). Catalysed by UDP-N-acetylglucosamine--N-acetylmuramyl-(pentapeptide) pyrophosphoryl-undecaprenol N-acetylglucosamine transferase: murG (BCB71_11095).
  Cellulose <=> Cellodextrin. Cellulose + H2O <=> Cellulose + Cellodextrin (R11307, EC 3.2.1.4). Catalysed by endoglucanase: BCB71_04995.
  Cellodextrin <=> Cellobiose (R11308, EC 3.2.1.4). Catalysed by endoglucanase: BCB71_04995.
  Nicotinate D-ribonucleotide <=> Nicotinate. Nicotinate D-ribonucleotide + Diphosphate + ADP + Orthophosphate <=> Nicotinate + 5-Phospho-alpha-D-ribose 1-diphosphate + ATP + H2O + H+ (R01724, EC 6.3.4.21). Catalysed by nicotinate phosphoribosyltransferase: pncB (BCB71_03565).
  Nicotinate D-ribonucleotide <=> Nicotinate D-ribonucleoside. Nicotinate D-ribonucleotide + H2O <=> Nicotinate D-ribonucleoside + Orthophosphate (R03346, EC 3.1.3.5). Catalysed by 5'-nucleotidase / UDP-sugar diphosphatase: BCB71_00515, BCB71_11245.
  dGDP <=> dGTP. dGTP + Pyruvate <=> dGDP + Phosphoenolpyruvate (R01858, EC 2.7.1.40). Catalysed by pyruvate kinase: pyk.
  L-Alanine <=> D-Alanine (R00401, EC 5.1.1.1). Catalysed by Alr-MurF fusion protein: BCB71_00150.
  Indole <=> L-Tryptophan. L-Serine + Indole <=> L-Tryptophan + H2O (R00674, EC 4.2.1.20). Catalysed by tryptophan synthase alpha chain: BCB71_12180; tryptophan synthase beta chain: trpB.
  Pyridoxal phosphate <=> Pyridoxamine phosphate. Pyridoxamine phosphate + H2O + Oxygen <=> Pyridoxal phosphate + Ammonia + Hydrogen peroxide (R00277, EC 1.4.3.5). Catalysed by pyridoxamine 5'-phosphate oxidase: pdxH.
  O-Phospho-L-serine <=> L-Cysteine. O-Phospho-L-serine + Hydrogen sulfide <=> L-Cysteine + Orthophosphate (R07274, EC 2.5.1.47). Catalysed by cysteine synthase: cysK.
  dTTP <=> dTMP. dTTP + H2O <=> dTMP + Diphosphate (R11323, EC 3.6.1.-). Catalysed by nucleoside triphosphate pyrophosphatase: maf.
  Thymidine <=> dTMP. dTMP + H2O <=> Thymidine + Orthophosphate (R01569, EC 3.1.3.5). Catalysed by 5'-nucleotidase / UDP-sugar diphosphatase: BCB71_00515, BCB71_11245.
  Starch <=> Dextrin. Starch <=> Dextrin + Maltose (R02112, EC 3.2.1.1). Catalysed by alpha-amylase: BCB71_04815.
  Maltodextrin <=> Maltose. Maltodextrin + H2O <=> Maltose (R11262, EC 3.2.1.1). Catalysed by alpha-amylase: BCB71_04815.
  Maltose <=> D-Glucose. Amylose + n D-Glucose <=> n Maltose (R05196, EC 2.4.1.25). Catalysed by 4-alpha-glucanotransferase: BCB71_04760.
  S-Adenosyl-L-homocysteine <=> S-Inosyl-L-homocysteine. S-Adenosyl-L-homocysteine + H2O <=> S-Inosyl-L-homocysteine + Ammonia (R00193, EC 3.5.4.28). Catalysed by 5-methylthioadenosine/S-adenosylhomocysteine deaminase: BCB71_01465.
  Propanoate <=> Propanoyl-CoA. ATP + Propanoate + CoA <=> ADP + Orthophosphate + Propanoyl-CoA (R00920, EC 6.2.1.13). Catalysed by acetate---CoA ligase (ADP-forming): BCB71_05930.
  Propanoate <=> Propanoyl-CoA. ATP + Propanoate + CoA <=> AMP + Diphosphate + Propanoyl-CoA (R00925, EC 6.2.1.1). Catalysed by acetyl-CoA synthetase: BCB71_10525.
  Propanoate <=> Propanoyl phosphate. ATP + Propanoate <=> ADP + Propanoyl phosphate (R01353, EC 2.7.2.1). Catalysed by acetate kinase: BCB71_10215.
  D-Tagatose 6-phosphate <=> D-Tagatose 1,6-bisphosphate. D-Tagatose 6-phosphate + ATP <=> D-Tagatose 1,6-bisphosphate + ADP (R03236, EC 2.7.1.11). Catalysed by 6-phosphofructokinase 1: pfkA; ATP-dependent phosphofructokinase / diphosphate-dependent phosphofructokinase: BCB71_11440.
  D-Tagatose 6-phosphate <=> D-Tagatose 1,6-bisphosphate. CTP + D-Tagatose 6-phosphate <=> CDP + D-Tagatose 1,6-bisphosphate (R03237, EC 2.7.1.11). Catalysed by 6-phosphofructokinase 1: pfkA.
  D-Tagatose 6-phosphate <=> D-Tagatose 1,6-bisphosphate. UTP + D-Tagatose 6-phosphate <=> UDP + D-Tagatose 1,6-bisphosphate (R03238, EC 2.7.1.11). Catalysed by 6-phosphofructokinase 1: pfkA.
  D-Tagatose 6-phosphate <=> D-Tagatose 1,6-bisphosphate. ITP + D-Tagatose 6-phosphate <=> IDP + D-Tagatose 1,6-bisphosphate (R03239, EC 2.7.1.11). Catalysed by 6-phosphofructokinase 1: pfkA.
  N-Carbamoylputrescine <=> Putrescine. N-Carbamoylputrescine + H2O <=> Putrescine + CO2 + Ammonia (R01152, EC 3.5.1.53). Catalysed by N-carbamoylputrescine amidase: BCB71_10910.
  Putrescine <=> N-Acetylputrescine. Acetyl-CoA + Putrescine <=> CoA + N-Acetylputrescine (R01154, EC 2.3.1.57). Catalysed by diamine N-acetyltransferase: BCB71_06420.
  Carboxyspermidine <=> Spermidine. Carboxyspermidine <=> Spermidine + CO2 (R09081, EC 4.1.1.96). Catalysed by carboxynorspermidine decarboxylase: nspC.
  N1-[(S)-3-amino-3-carboxypropyl]agmatine <=> N1-(3-Aminopropyl)agmatine. N1-[(S)-3-amino-3-carboxypropyl]agmatine <=> N1-(3-Aminopropyl)agmatine + CO2 (R13284, EC 4.1.1.127). Catalysed by carboxyaminopropylagmatine decarboxylase: nspC.
  L-Glutamate 5-semialdehyde <=> L-Glutamate. L-Glutamate 5-semialdehyde + NAD+ + H2O <=> L-Glutamate + NADH + H+ (R00245, EC 1.2.1.88). Catalysed by 1-pyrroline-5-carboxylate dehydrogenase: pruA.
  3'-Phosphoadenylyl sulfate <=> Adenylyl sulfate. 3'-Phosphoadenylyl sulfate + H2O <=> Adenylyl sulfate + Orthophosphate (R00508, EC 3.1.3.7). Catalysed by bifunctional oligoribonuclease and PAP phosphatase NrnA: BCB71_06705.
  N-Acetyl-D-glucosamine 6-phosphate <=> N-Acetylmuramic acid 6-phosphate. (R)-Lactate + N-Acetyl-D-glucosamine 6-phosphate <=> N-Acetylmuramic acid 6-phosphate + H2O (R08555, EC 4.2.1.126). Catalysed by N-acetylmuramic acid 6-phosphate etherase: murQ (BCB71_09260).
  Pectate <=> 4-(4-Deoxy-alpha-D-gluc-4-enuronosyl)-D-galacturonate. Pectate <=> 4-(4-Deoxy-alpha-D-gluc-4-enuronosyl)-D-galacturonate + Pectate (R02361, EC 4.2.2.2). Catalysed by pectate lyase: BCB71_08035.
  Cardiolipin <=> Phosphatidylglycerol. 2 Phosphatidylglycerol <=> Cardiolipin + Glycerol (R07390, EC 2.7.8.-). Catalysed by cardiolipin synthase A/B: cls (BCB71_01375).
  D-Glucose 6-phosphate <=> 1D-myo-Inositol 3-phosphate (R07324, EC 5.5.1.4). Catalysed by myo-inositol-1-phosphate synthase: BCB71_02550.
  Cys-Gly <=> Glycine + L-Cysteine. Cys-Gly + H2O <=> L-Cysteine + Glycine (R00899, EC 3.4.11.2, 3.4.13.-). Catalysed by aminopeptidase N: BCB71_10495; dipeptidase D: BCB71_07830.
  R-S-Cysteinylglycine <=> S-Substituted L-cysteine. R-S-Cysteinylglycine + H2O <=> S-Substituted L-cysteine + Glycine (R04951, EC 3.4.11.2, 3.4.13.-). Catalysed by aminopeptidase N: BCB71_10495; dipeptidase D: BCB71_07830.
  Peptide <=> L-Proline. Peptide + H2O <=> L-Proline + Peptide (R00135, EC 3.4.11.5). Catalysed by proline iminopeptidase: BCB71_02350.
  Deoxycytidine <=> dCMP. dCMP + H2O <=> Deoxycytidine + Orthophosphate (R01664, EC 3.1.3.5). Catalysed by 5'-nucleotidase / UDP-sugar diphosphatase: BCB71_00515, BCB71_11245.
  Pyridoxal <=> Pyridoxamine. Pyridoxamine + H2O + Oxygen <=> Pyridoxal + Ammonia + Hydrogen peroxide (R01710, EC 1.4.3.5). Catalysed by pyridoxamine 5'-phosphate oxidase: pdxH.
  Pyridoxal <=> Pyridoxine. Pyridoxine + Oxygen <=> Pyridoxal + Hydrogen peroxide (R01711, EC 1.4.3.5). Catalysed by pyridoxamine 5'-phosphate oxidase: pdxH.
  (R)-S-Lactoylglutathione <=> (R)-Lactate. (R)-S-Lactoylglutathione + H2O <=> Glutathione + (R)-Lactate (R01736, EC 3.1.2.6). Catalysed by hydroxyacylglutathione hydrolase: BCB71_05365.
  Nicotinamide-beta-riboside <=> Nicotinamide D-ribonucleotide. Nicotinamide D-ribonucleotide + H2O <=> Nicotinamide-beta-riboside + Orthophosphate (R02323, EC 3.1.3.5). Catalysed by 5'-nucleotidase / UDP-sugar diphosphatase: BCB71_00515, BCB71_11245.
  Deoxyuridine <=> dUMP. dUMP + H2O <=> Deoxyuridine + Orthophosphate (R02102, EC 3.1.3.5). Catalysed by 5'-nucleotidase / UDP-sugar diphosphatase: BCB71_00515, BCB71_11245.
  (R)-S-Lactoylglutathione <=> Methylglyoxal. (R)-S-Lactoylglutathione <=> Glutathione + Methylglyoxal (R02530, EC 4.4.1.5). Catalysed by lactoylglutathione lyase: BCB71_08330.
  2-Deoxy-D-ribose 5-phosphate <=> D-Glyceraldehyde 3-phosphate. 2-Deoxy-D-ribose 5-phosphate <=> D-Glyceraldehyde 3-phosphate + Acetaldehyde (R01066, EC 4.1.2.4). Catalysed by deoxyribose-phosphate aldolase: deoC (BCB71_10745).
  3-Oxoacyl-[acyl-carrier protein] <=> (3R)-3-Hydroxyacyl-[acyl-carrier protein]. (3R)-3-Hydroxyacyl-[acyl-carrier protein] + NADP+ <=> 3-Oxoacyl-[acyl-carrier protein] + NADPH + H+ (R02767, EC 1.1.1.100). Catalysed by 3-oxoacyl-[acyl-carrier protein] reductase: fabG.
  UDP-N-acetylmuramoyl-L-alanine <=> UDP-N-acetylmuramoyl-L-alanyl-D-glutamate. ATP + UDP-N-acetylmuramoyl-L-alanine + D-Glutamate <=> ADP + Orthophosphate + UDP-N-acetylmuramoyl-L-alanyl-D-glutamate (R02783, EC 6.3.2.9). Catalysed by UDP-N-acetylmuramoylalanine--D-glutamate ligase: murD (BCB71_11085).
  UDP-N-acetylmuramoyl-L-alanyl-gamma-D-glutamyl-L-lysine <=> UDPMurNAc(oyl-L-Ala-D-gamma-Glu-L-Lys-D-Ala-D-Ala). ATP + UDP-N-acetylmuramoyl-L-alanyl-gamma-D-glutamyl-L-lysine + D-Alanyl-D-alanine <=> ADP + Orthophosphate + UDPMurNAc(oyl-L-Ala-D-gamma-Glu-L-Lys-D-Ala-D-Ala) (R04573, EC 6.3.2.10). Catalysed by Alr-MurF fusion protein: BCB71_00150; UDP-N-acetylmuramoyl-tripeptide--D-alanyl-D-alanine ligase: BCB71_05445.
  UDPMurNAc(oyl-L-Ala-D-gamma-Glu-L-Lys-D-Ala-D-Ala) <=> MurAc(oyl-L-Ala-D-gamma-Glu-L-Lys-D-Ala-D-Ala)-diphospho-undecaprenol. UDPMurNAc(oyl-L-Ala-D-gamma-Glu-L-Lys-D-Ala-D-Ala) + di-trans,poly-cis-Undecaprenyl phosphate <=> UMP + MurAc(oyl-L-Ala-D-gamma-Glu-L-Lys-D-Ala-D-Ala)-diphospho-undecaprenol (R05629, EC 2.7.8.13). Catalysed by phospho-N-acetylmuramoyl-pentapeptide-transferase: BCB71_11080.
  MurAc(oyl-L-Ala-D-gamma-Glu-L-Lys-D-Ala-D-Ala)-diphospho-undecaprenol <=> Undecaprenyl-diphospho-N-acetylmuramoyl-(N-acetylglucosamine)-L-alanyl-gamma-D-glutamyl-L-lysyl-D-alanyl-D-alanine. MurAc(oyl-L-Ala-D-gamma-Glu-L-Lys-D-Ala-D-Ala)-diphospho-undecaprenol + UDP-N-acetyl-alpha-D-glucosamine <=> Undecaprenyl-diphospho-N-acetylmuramoyl-(N-acetylglucosamine)-L-alanyl-gamma-D-glutamyl-L-lysyl-D-alanyl-D-alanine + UDP (R05662, EC 2.4.1.227). Catalysed by UDP-N-acetylglucosamine--N-acetylmuramyl-(pentapeptide) pyrophosphoryl-undecaprenol N-acetylglucosamine transferase: murG.
  UDP-N-acetylmuramoyl-L-alanine <=> UDP-N-acetylmuramate. ATP + UDP-N-acetylmuramate + L-Alanine <=> ADP + Orthophosphate + UDP-N-acetylmuramoyl-L-alanine (R03193, EC 6.3.2.8). Catalysed by UDP-N-acetylmuramate--alanine ligase: BCB71_11100.
  D-Allose 6-phosphate <=> D-Allulose 6-phosphate (R09030, EC 5.3.1.6). Catalysed by ribose 5-phosphate isomerase B: rpiB.
  L-Selenocystathionine <=> Selenohomocysteine. L-Selenocystathionine + H2O <=> Selenohomocysteine + Ammonia + Pyruvate (R04941, EC 4.4.1.13). Catalysed by cysteine-S-conjugate beta-lyase: BCB71_02560, BCB71_03595.
  L-Selenomethionine <=> Selenomethionyl-tRNA(Met). ATP + L-Selenomethionine + tRNA(Met) <=> AMP + Diphosphate + Selenomethionyl-tRNA(Met) (R04773, EC 6.1.1.10). Catalysed by methionyl-tRNA synthetase: BCB71_10565.
  (S)-2-Aminobutanoate <=> 2-Oxobutanoate. (S)-2-Aminobutanoate + 2-Oxoglutarate <=> 2-Oxobutanoate + L-Glutamate (R10991, EC 2.6.1.42). Catalysed by branched-chain amino acid aminotransferase: BCB71_03235.
  H. pylori KDO2-lipid IVA <=> Stearoyl-KDO2-lipid IVA. Octadecanoyl-[acyl-carrier protein] + H. pylori KDO2-lipid IVA <=> Stearoyl-KDO2-lipid IVA + Acyl-carrier protein (R12193, EC 2.3.1.-). Catalysed by Kdo2-lipid IVA lauroyltransferase/acyltransferase: BCB71_09165.
  Acyl-[acyl-carrier protein] + Malonyl-[acyl-carrier protein] <=> 3-Oxoacyl-[acyl-carrier protein] + CO2 + Acyl-carrier protein (R02768, EC 2.3.1.179). Catalysed by 3-oxoacyl-[acyl-carrier-protein] synthase II: BCB71_01035, fabF.

Other genes on the map:
  BCB71_02595: V-type ATP synthase subunit D [K02120]
  BCB71_02615: hypothetical protein [K02121]
  BCB71_11070: PASTA domain-containing protein [K03587; EC 3.4.16.4]
  BCB71_04975: monofunctional biosynthetic peptidoglycan transglycosylase [K03814; EC 2.4.99.28]
  BCB71_07035: penicillin-binding protein [K05366; EC 2.4.99.28, 3.4.16.4]
  pbpC (BCB71_06245): penicillin-binding protein 1C [K05367; EC 2.4.99.28]
  mrdA (BCB71_01730): penicillin-binding protein 2 [K05515; EC 3.4.16.4]
  dacB (BCB71_02355): D-alanyl-D-alanine carboxypeptidase/D-alanyl-D-alanine-endopeptidase [K07259; EC 3.4.16.4, 3.4.21.-]

Modules complete in this genome:
  Valine/isoleucine biosynthesis, pyruvate => valine / 2-oxobutanoate => isoleucine (M00019)
  Cysteine biosynthesis, serine => cysteine (M00021)
  Tryptophan biosynthesis, chorismate => tryptophan (M00023)
  Riboflavin biosynthesis, plants and bacteria, GTP => riboflavin/FMN/FAD (M00125)
  CMP-KDO biosynthesis, ribulose-5P => CMP-KDO (M00063)
  Histidine degradation, histidine => N-formiminoglutamate => glutamate (M00045)
  Glycolysis, core module involving three-carbon compounds (M00002)
  Gluconeogenesis, oxaloacetate => fructose-6P (M00003)
  Pentose phosphate pathway, oxidative phase, glucose-6P => ribulose-5P (M00006)
  Glycolysis (Embden-Meyerhof pathway), glucose => pyruvate (M00001)
  Pantothenate biosynthesis, valine/L-aspartate => pantothenate (M00119)
  Pentose phosphate pathway, non-oxidative phase, fructose-6P => ribose-5P (M00007)
  Coenzyme A biosynthesis, pantothenate => CoA (M00120)
  Cobalamin biosynthesis, cobyrinate a,c-diamide => cobalamin (M00122)
  Isoleucine biosynthesis, pyruvate => 2-oxobutanoate (M00535)
  Phosphate acetyltransferase-acetate kinase pathway, acetyl-CoA => acetate (M00579)
  Leucine biosynthesis, 2-oxoisovalerate => 2-oxoisocaproate (M00432)
  Fatty acid biosynthesis, elongation (M00083)
  Pyruvate oxidation, pyruvate => acetyl-CoA (M00307)
  Phosphatidylethanolamine (PE) biosynthesis, PA => PS => PE (M00093)
  dTDP-L-Rha biosynthesis, Glc-1P => dTDP-L-Rha (M00793)
  Lipoic acid biosynthesis, plants and bacteria, octanoyl-ACP => dihydrolipoyl-E2/H (M00881)
  Proline degradation, proline => glutamate (M00970)
  UDP-ManNAc3NAcA biosynthesis, UDP-GlcNAc => UDP-ManNAc3NAcA (M01035)
  GDP-Man biosynthesis, Fru-6P => GDP-Man (M01000)
